GCA_900200035.1 (dienerlab/2026_strain_course): pyrimidine deoxyribonucleotides de novo biosynthesis III
Organism: an organism or community that the file does not name
50 reactions and 32 genes.

- H2O + ATP → Phosphate + H+ + ADP in the cytosol. ATP phosphohydrolase (protein-secreting) (EC 7.3.2.7), encoded by FZTC01000003_1_77 or FZTC01000003_1_67 or FZTC01000009_1_37 or FZTC01000010_1_142 or FZTC01000015_1_132 or FZTC01000015_1_239 or FZTC01000015_1_240 or FZTC01000015_1_259 or FZTC01000015_1_822 or FZTC01000017_1_222 or FZTC01000017_1_288 or FZTC01000019_1_161 or FZTC01000019_1_694 or FZTC01000020_1_105 or FZTC01000021_1_65 or FZTC01000023_1_77 or FZTC01000028_1_4 or FZTC01000042_1_3 or FZTC01000052_1_79.
- H2O + NAD → 2 H+ + AMP + Nicotinamide ribonucleotide in the cytosol. NAD+ phosphohydrolase (EC 3.6.1.22), encoded by FZTC01000008_1_24 or FZTC01000022_1_172 or FZTC01000045_1_128 or FZTC01000053_1_76.
- ATP + 2'-Deoxy-5-hydroxymethylcytidine-5'-diphosphate ⇌ ADP + 2'-Deoxy-5-hydroxymethylcytidine-5'-triphosphate in the cytosol. ATP:2'-deoxy-5-hydroxymethylcytidine-5'-diphosphate phosphotransferase (EC 2.7.4.6), encoded by FZTC01000015_1_289 or FZTC01000022_1_377.
- ADP + 2'-Deoxy-5-hydroxymethylcytidine-5'-diphosphate ⇌ H+ + ATP + 5-Hydroxymethyldeoxycytidylate in the cytosol. ATP:5-hydroxymethyldeoxycytidylate phosphotransferase (EC 2.7.4.13, 2.7.4.12), encoded by FZTC01000017_1_195 or FZTC01000053_1_84.
- ATP + UDP ⇌ ADP + UTP in the cytosol. ATP:UDP phosphotransferase (EC 2.7.4.6), encoded by FZTC01000015_1_289 or FZTC01000022_1_377.
- H2O + UTP → Phosphate + H+ + UDP in the cytosol. UTP phosphohydrolase (EC 3.6.1.5), encoded by FZTC01000017_1_288.
- H2O + UTP → PPi + 2 H+ + UMP in the cytosol. Uridine triphosphate pyrophosphohydrolase (EC 3.6.1.23, 3.6.1.9), encoded by FZTC01000022_1_172 or FZTC01000045_1_128 or FZTC01000053_1_76.
- H2O + FAD → 2 H+ + AMP + FMN in the cytosol. FAD nucleotidohydrolase (EC 3.6.1.23, 3.6.1.9), encoded by FZTC01000022_1_172 or FZTC01000045_1_128 or FZTC01000053_1_76.
- H2O + UDP-glucose → 2 H+ + UMP + Glucose-1-phosphate in the cytosol. UDP-glucose glucophosphohydrolase (EC 3.6.1.23, 3.6.1.9), encoded by FZTC01000022_1_172 or FZTC01000045_1_128 or FZTC01000053_1_76.
- ATP + GDP ⇌ ADP + GTP in the cytosol. ATP:GDP phosphotransferase (EC 2.7.4.6), encoded by FZTC01000015_1_289 or FZTC01000022_1_377.
- H2O + GTP → Phosphate + H+ + GDP in the cytosol. GTP phosphohydrolase (vesicle-releasing) (EC 3.6.1.5), encoded by FZTC01000017_1_288.
- H2O + GTP → PPi + 2 H+ + GMP in the cytosol. GTP diphosphohydrolase (diphosphate-forming) (EC 3.6.1.23, 3.6.1.9), encoded by FZTC01000022_1_172 or FZTC01000045_1_128 or FZTC01000053_1_76.
- H2O + 3-phosphoadenylylsulfate → 2 H+ + Adenosine 3-5-bisphosphate + Sulfate in the cytosol. 3'-phosphoadenylyl-sulfate sulfohydrolase (EC 3.6.1.23, 3.6.1.9), encoded by FZTC01000022_1_172 or FZTC01000045_1_128 or FZTC01000053_1_76.
- H2O + TPP → Phosphate + 2 H+ + Thiamine phosphate in the cytosol. Thiamin diphosphate phosphohydrolase (EC 3.6.1.15), no gene assigned.
- H+ + ATP + dTMP ⇌ ADP + dTDP in the cytosol. ATP:dTMP phosphotransferase (EC 2.7.4.13, 2.7.4.12), encoded by FZTC01000017_1_195 or FZTC01000053_1_84.
- ATP + dTDP ⇌ ADP + TTP in the cytosol. ATP:dTDP phosphotransferase (EC 2.7.4.6), encoded by FZTC01000015_1_289 or FZTC01000022_1_377.
- H2O + XTP → PPi + 2 H+ + XMP in the cytosol. XTP pyrophosphohydrolase (EC 3.6.1.23, 3.6.1.9), encoded by FZTC01000022_1_172 or FZTC01000045_1_128 or FZTC01000053_1_76.
- H2O + Deamido-NAD → 2 H+ + AMP + Nicotinate ribonucleotide in the cytosol. Deamino-NAD+ nucleotidohydrolase (EC 3.6.1.22), encoded by FZTC01000008_1_24 or FZTC01000022_1_172 or FZTC01000045_1_128 or FZTC01000053_1_76.
- H2O + Dephospho-CoA → 2 H+ + AMP + Phosphopantetheine in the cytosol. Dephospho-CoA nucleotidohydrolase (EC 3.6.1.23, 3.6.1.9), encoded by FZTC01000022_1_172 or FZTC01000045_1_128 or FZTC01000053_1_76.
- H2O + Dinucleotide → 2 Mononucleotide in the cytosol. Dinucleotide nucleotidohydrolase (EC 3.6.1.23, 3.6.1.9), encoded by FZTC01000022_1_172 or FZTC01000045_1_128 or FZTC01000053_1_76.
- ATP + Deoxynucleoside phosphate ⇌ ADP + Deoxynucleoside diphosphate in the cytosol. ATP:deoxynucleoside-phosphate phosphotransferase (EC 2.7.4.25, 2.7.4.14, 2.7.4.13), encoded by FZTC01000015_1_880 or FZTC01000017_1_195 or FZTC01000053_1_84.
- H2O + XTP → Phosphate + H+ + XDP in the cytosol. nucleoside-triphosphatase (XTP) (EC 3.6.1.15), no gene assigned.
- H2O + 6-Thioinosine-5'-triphosphate → PPi + H+ + 6-Thioinosine 5'-monophosphate in the cytosol. inosine triphosphate pyrophosphatase (EC 3.6.1.23, 3.6.1.9), encoded by FZTC01000022_1_172 or FZTC01000045_1_128 or FZTC01000053_1_76.
- ATP + NDP ⇌ ADP + NTP in the cytosol. ATP:nucleoside-diphosphate phosphotransferase (EC 2.7.4.6), encoded by FZTC01000015_1_289 or FZTC01000022_1_377.
- H2O + NTP → Phosphate + H+ + NDP in the cytosol. NTP phosphohydrolase (EC 3.6.1.15), no gene assigned.
- H2O + CTP → Phosphate + H+ + CDP in the cytosol. CTP phosphohydrolase (EC 3.6.1.5), encoded by FZTC01000017_1_288.
- ATP + CDP ⇌ ADP + CTP in the cytosol. ATP:CDP phosphotransferase (EC 2.7.4.6), encoded by FZTC01000015_1_289 or FZTC01000022_1_377.
- CDP + trdrd → H2O + dCDP + trdox in the cytosol. 2'-Deoxycytidine diphosphate:oxidized-thioredoxin 2'-oxidoreductase (EC 1.17.4.1), encoded by (FZTC01000012_1_78 or FZTC01000022_1_155) and (FZTC01000012_1_79 or FZTC01000022_1_156).
- ATP + dCDP ⇌ ADP + dCTP in the cytosol. ATP:dCDP phosphotransferase (EC 2.7.4.6), encoded by FZTC01000015_1_289 or FZTC01000022_1_377.
- H2O + dCTP → Phosphate + H+ + dCDP in the cytosol. nucleoside triphosphate phosphohydrolase (EC 3.6.1.15), no gene assigned.
- H2O + trdox + 2'-Deoxyribonucleoside diphosphate ⇌ trdrd + Ribonucleoside diphosphate in the cytosol. 2'-Deoxyribonucleoside diphosphate:oxidized-thioredoxin 2'-oxidoreductase (EC 1.17.4.1), encoded by (FZTC01000012_1_78 or FZTC01000022_1_155) and (FZTC01000012_1_79 or FZTC01000022_1_156).
- ADP + trdrd → H2O + dADP + trdox in the cytosol. 2'-Deoxyadenosine 5'-diphosphate:oxidized-thioredoxin 2'-oxidoreductase (EC 1.17.4.1), encoded by (FZTC01000012_1_78 or FZTC01000022_1_155) and (FZTC01000012_1_79 or FZTC01000022_1_156).
- ATP + dADP ⇌ ADP + dATP in the cytosol. ATP:dADP phosphotransferase (EC 2.7.4.6), encoded by FZTC01000015_1_289 or FZTC01000022_1_377.
- H2O + dATP → Phosphate + H+ + dADP in the cytosol. nucleoside triphosphate phosphohydrolase (EC 3.6.1.15), no gene assigned.
- GDP + trdrd → H2O + dGDP + trdox in the cytosol. 2'-Deoxyguanosine 5'-diphosphate:oxidized-thioredoxin 2'-oxidoreductase (EC 1.17.4.1), encoded by (FZTC01000012_1_78 or FZTC01000022_1_155) and (FZTC01000012_1_79 or FZTC01000022_1_156).
- ATP + dGDP ⇌ ADP + dGTP in the cytosol. ATP:dGDP phosphotransferase (EC 2.7.4.6), encoded by FZTC01000015_1_289 or FZTC01000022_1_377.
- H2O + dGTP → PPi + 2 H+ + dGMP in the cytosol. 2'-Deoxyguanosine 5'-triphosphate diphosphohydrolase (EC 3.6.1.23, 3.6.1.9), encoded by FZTC01000022_1_172 or FZTC01000045_1_128 or FZTC01000053_1_76.
- H+ + ATP + dGMP ⇌ ADP + dGDP in the cytosol. ATP:(d)GMP phosphotransferase (EC 2.7.4.8), encoded by FZTC01000017_1_195 or FZTC01000053_1_84.
- H2O + dGTP → Phosphate + H+ + dGDP in the cytosol. nucleoside triphosphate phosphohydrolase (EC 3.6.1.15), no gene assigned.
- UDP + trdrd → H2O + dUDP + trdox in the cytosol. 2'-Deoxyuridine 5'-diphosphate:oxidized-thioredoxin 2'-oxidoreductase (EC 1.17.4.1), encoded by (FZTC01000012_1_78 or FZTC01000022_1_155) and (FZTC01000012_1_79 or FZTC01000022_1_156).
- H+ + ATP + dUMP ⇌ ADP + dUDP in the cytosol. ATP:dUMP phosphotransferase (EC 2.7.4.12, 2.7.4.13, 2.7.4.9), encoded by FZTC01000017_1_195.
- ATP + dUDP ⇌ ADP + dUTP in the cytosol. ATP:dUDP phosphotransferase (EC 2.7.4.6), encoded by FZTC01000015_1_289 or FZTC01000022_1_377.
- H2O + dUTP → PPi + 2 H+ + dUMP in the cytosol. dUTP nucleotidohydrolase (EC 3.6.1.23, 3.6.1.9), encoded by FZTC01000022_1_172 or FZTC01000045_1_128 or FZTC01000053_1_76.
- H2O + dUTP → Phosphate + H+ + dUDP in the cytosol. dUTP nucleotidohydrolase (EC 3.6.1.15), no gene assigned.
- H2O + ITP → Phosphate + H+ + IDP in the cytosol. ITP phosphohydrolase (EC 3.6.1.5), encoded by FZTC01000017_1_288.
- ATP + IDP ⇌ ADP + ITP in the cytosol. ATP:IDP phosphotransferase (EC 2.7.4.6), encoded by FZTC01000015_1_289 or FZTC01000022_1_377.
- H2O + ITP → PPi + 2 H+ + IMP in the cytosol. Inosine 5'-triphosphate pyrophosphohydrolase (EC 3.6.1.23, 3.6.1.9), encoded by FZTC01000022_1_172 or FZTC01000045_1_128 or FZTC01000053_1_76.
- ATP + dIDP ⇌ ADP + dITP in the cytosol. ATP:dIDP phosphotransferase (EC 2.7.4.6), encoded by FZTC01000015_1_289 or FZTC01000022_1_377.
- H2O + dITP → PPi + 2 H+ + dIMP in the cytosol. 2'-Deoxyinosine-5'-triphosphate pyrophosphohydrolase (EC 3.6.1.23, 3.6.1.9), encoded by FZTC01000022_1_172 or FZTC01000045_1_128 or FZTC01000053_1_76.
- H2O + dITP → Phosphate + H+ + dIDP in the cytosol. nucleoside-triphosphatase (dITP) (EC 3.6.1.15), no gene assigned.